De Novo Triacylglycerol Biosynthesis TG(20:0/15:0/i-19:0) (SMP0101837, PW102877)

Organism: Mus musculus
Category: Metabolic

Summary:
A triglyceride (TG, triacylglycerol, TAG, or triacylglyceride) is an ester derived from glycerol and three fatty acids. Triglycerides are the main constituents of body fat in humans and other animals, as well as vegetable fat. They are also present in the blood to enable the bidirectional transference of adipose fat and blood glucose from the liver, and are a major component of human skin oils (Wikipedia). De novo biosynthesis of triglycerides is also known as the phosphatidic acid pathway, and it is mainly associated with the liver and adipose tissue. All membrane-localized enzymes are coloured dark green in the image. First, dihydroxyacetone phosphate (or glycerone phosphate) from glycolysis is used by the cytosolic enzyme glycerol-3-phosphate dehydrogenase [NAD(+)] to synthesize sn-glycerol 3-phosphate. Second, the mitochondrial outer membrane enzyme glycerol-3-phosphate acyltransferase esterifies an acyl-group to the sn-1 position of sn-glycerol 3-phosphate to form 1-acyl-sn-glycerol 3-phosphate (lysophosphatidic acid or LPA). The next three steps are localized to the endoplasmic reticulum membrane. The enzyme 1-acyl-sn-glycerol-3-phosphate acyltransferase converts LPA into phosphatidic acid (1,2-diacyl-sn-glycerol 3-phosphate) by esterifying an acyl-group to the sn-2 position of the glycerol backbone. Next, magnesium-dependent phosphatidate phosphatase catalyzes the conversion of phosphatidic acid into diacylglycerol. Last, the enzyme diacylglycerol O-acyltransferase synthesizes triacylglycerol from diacylglycerol and a fatty acyl-CoA.

Proteins:
Diacylglycerol O-acyltransferase 1 (Dgat1, Q9Z2A7); Glycerol-3-phosphate acyltransferase 1, mitochondrial (Gpam, Q61586); Phosphatidate phosphatase LPIN1 (Lpin1, Q91ZP3); 1-acyl-sn-glycerol-3-phosphate acyltransferase beta (Agpat2, Q8K3K7); Glycerol-3-phosphate dehydrogenase [NAD(+)], cytoplasmic (Gpd1, P13707)

Metabolites:
Coenzyme A; DG(20:0/15:0/0:0); Dihydroxyacetone phosphate; Eicosanoyl-CoA; Glycerol 3-phosphate; Hydrogen Ion; Isononadecanoyl-CoA; LPA(20:0/0:0); NAD; NADH; PA(20:0/15:0); Pentadecanoyl-CoA; Phosphate; TG(20:0/15:0/i-19:0); Water

Steps:
1. NADH + Dihydroxyacetone phosphate + Hydrogen Ion => NAD + Glycerol 3-phosphate; enzyme: Glycerol-3-phosphate dehydrogenase [NAD(+)], cytoplasmic (Gpd1)
2. Eicosanoyl-CoA + Glycerol 3-phosphate => Coenzyme A + LPA(20:0/0:0); enzyme: Glycerol-3-phosphate acyltransferase 1, mitochondrial (Gpam)
3. Transport: LPA(20:0/0:0) [Mitochondrial Outer Membrane] => LPA(20:0/0:0) [Endoplasmic Reticulum Membrane]
4. LPA(20:0/0:0) + Pentadecanoyl-CoA => Coenzyme A + PA(20:0/15:0); enzyme: 1-acyl-sn-glycerol-3-phosphate acyltransferase beta (Agpat2)
5. Water + PA(20:0/15:0) => DG(20:0/15:0/0:0) + Phosphate; enzyme: Phosphatidate phosphatase LPIN1 (Lpin1)
6. Isononadecanoyl-CoA + DG(20:0/15:0/0:0) => Coenzyme A + TG(20:0/15:0/i-19:0); enzyme: Diacylglycerol O-acyltransferase 1 (Dgat1)

Linked pathways:
Glycolysis via Dihydroxyacetone phosphate